. (ModelSEED/MicrobiomeNotebooks): Exchange and demand reactions
Organism: Bilophila wadsworthia ATCC 49260
100 reactions.

Boundary reactions, extracellular, both ways: Phosphate; Formate; Gly-Cys; H2; Fe-enterochlin; Mg; D-Lactate; Calomide; Cu2+; Taurine; CELB; L-Methionine S-oxide; Sulfate; Ethanol; L-Leucine; tungstate; PAN; O2; Ala-Ala; L-Lysine; Uracil; PPi; K+; Melibiose; Spermidine; L-Alanine; L-Lactate; Sulfoacetate; L-Arginine; DMSO; Fe2+; Phosphonate; Fe(III)dicitrate; fe3; L-Tryptophan; Xylose; Pyruvate; Methane; D-Alanine; GSH; Succinate; Pb; L-Fucose; L-Glutamine; Glycine; Urea; Cd2+; butanesulfonate; GLCN; L-Isoleucine; Glycerol-3-phosphate; Heme; Enterobactin; Zn2+; hexanesulfonate; Hg2+; D-Malate; L-Valine; methanesulfonate; Cl-; Acetate; Fumarate; CO2; H2S; Citrate; Ornithine; L-Glutamate; Choline; L-Cysteate; Ni2+; L-Homoserine; Putrescine; Isethionate; H+; Cys-Gly; L-Aspartate; Methyl sulfide; D-Methionine; H2S2O3; Na+; Acetaldehyde; MOPS; H2O; Sulfite; L-Proline; Molybdate; ethanesulfonate; Cbl; L-Threonine; Vitamin B12; NH3; L-Methionine; Tetrathionate; L-methionine R-oxide; Co2+.

Boundary reactions, cytosol, leaves the system: p-Cresol; S-Adenosyl-4-methylthio-2-oxobutanoate; 5'-Deoxyadenosine; Biomass; glycogen(n-1).